One subsystem of AGORA2 Shigella sonnei 3233 85, a genome-scale metabolic model of Shigella sonnei 3233 85, version 2.01: 1064 reactions (part 1 of 5).

1. 1,5-Diaminopentane diffusion extracellular to periplasm
   1,5-Diaminopentane [extracellular space] <-> 1,5-Diaminopentane [periplasm]

2. Lysine/Cadaverine antiporter, periplasmatic
   1,5-Diaminopentane [cytosol] + H+ [periplasm] + L-lysine [periplasm] <-> 1,5-Diaminopentane [periplasm] + H+ [cytosol] + L-lysine [cytosol]

3. L-lysine transport out via proton antiport (cytoplasm to extracellular), periplasmatic
   H+ [periplasm] + L-lysine [cytosol] -> H+ [cytosol] + L-lysine [periplasm]

4. L-lysine diffusion extracellular to periplasm
   L-lysine [extracellular space] <-> L-lysine [periplasm]

5. 1-hydroxy S-ibuprofen-glucuronide diffusion extracellular to periplasm
   1-hydroxy S-ibuprofen-glucuronide [extracellular space] <-> 1-hydroxy S-ibuprofen-glucuronide [periplasm]

6. Glucuronate transport in via proton symport (in),1-hydroxy S-ibuprofen-glucuronide, periplasmatic
   1-hydroxy S-ibuprofen-glucuronide [periplasm] + H+ [periplasm] -> 1-hydroxy S-ibuprofen-glucuronide [cytosol] + H+ [cytosol]

7. beta-glucuronidase reaction product export,1-hydroxy S-ibuprofen, periplasmatic
   1-hydroxy S-ibuprofen [cytosol] -> 1-hydroxy S-ibuprofen [periplasm]

8. 1-hydroxy S-ibuprofen diffusion extracellular to periplasm
   1-hydroxy S-ibuprofen [extracellular space] <-> 1-hydroxy S-ibuprofen [periplasm]

9. 1-OH-midazolam-glucuronide diffusion extracellular to periplasm
   1-OH-midazolam-glucuronide [extracellular space] <-> 1-OH-midazolam-glucuronide [periplasm]

10. Glucuronate transport in via proton symport 1-OH-midazolam-glucuronide, periplasmatic
   1-OH-midazolam-glucuronide [periplasm] + H+ [periplasm] -> 1-OH-midazolam-glucuronide [cytosol] + H+ [cytosol]

11. beta-glucuronidase reaction product export 1-OH-midazolam, periplasmatic
   1-OH-midazolam [cytosol] -> 1-OH-midazolam [periplasm]

12. 1-OH-midazolam diffusion extracellular to periplasm
   1-OH-midazolam [extracellular space] <-> 1-OH-midazolam [periplasm]

13. 2-Dehydro-3-deoxy-D-gluconate diffusion extracellular to periplasm
   2-Dehydro-3-deoxy-D-gluconate [extracellular space] <-> 2-Dehydro-3-deoxy-D-gluconate [periplasm]

14. 2-dehydro-3-deoxy-D-gluconate transport via proton symport, reversible, periplasmatic
   2-Dehydro-3-deoxy-D-gluconate [periplasm] + H+ [periplasm] <-> 2-Dehydro-3-deoxy-D-gluconate [cytosol] + H+ [cytosol]

15. 2-Demethylmenaquinone 8 diffusion extracellular to periplasm
   2-Demethylmenaquinone 8 [extracellular space] <-> 2-Demethylmenaquinone 8 [periplasm]

16. 2-Demethylmenaquinone 8 uptake via ABC transporter, periplasmatic
   2-Demethylmenaquinone 8 [periplasm] + ATP [cytosol] + H2O [cytosol] -> 2-Demethylmenaquinone 8 [cytosol] + ADP [cytosol] + H+ [cytosol] + phosphate [cytosol]

17. 2-hydroxy-atorvastatin-acyl-glucuronide diffusion extracellular to periplasm
   2-hydroxy-atorvastatin-acyl-glucuronide [extracellular space] <-> 2-hydroxy-atorvastatin-acyl-glucuronide [periplasm]

18. Glucuronate transport in via proton symport 2-hydroxy-atorvastatin-acyl-glucuronide, periplasmatic
   2-hydroxy-atorvastatin-acyl-glucuronide [periplasm] + H+ [periplasm] -> 2-hydroxy-atorvastatin-acyl-glucuronide [cytosol] + H+ [cytosol]

19. beta-glucuronidase reaction product export 2-hydroxy-atorvastatin-acid / ortho-hydroxy-atorvastatin acid, periplasmatic
   2-hydroxy-atorvastatin-acid / ortho-hydroxy-atorvastatin acid [cytosol] -> 2-hydroxy-atorvastatin-acid / ortho-hydroxy-atorvastatin acid [periplasm]

20. 2-hydroxy-atorvastatin-acid / ortho-hydroxy-atorvastatin acid diffusion extracellular to periplasm
   2-hydroxy-atorvastatin-acid / ortho-hydroxy-atorvastatin acid [extracellular space] <-> 2-hydroxy-atorvastatin-acid / ortho-hydroxy-atorvastatin acid [periplasm]

21. 2-hydroxy-atorvastatin-lactone-glucuronide diffusion extracellular to periplasm
   2-hydroxy-atorvastatin-lactone-glucuronide [extracellular space] <-> 2-hydroxy-atorvastatin-lactone-glucuronide [periplasm]

22. Glucuronate transport in via proton symport 2-hydroxy-atorvastatin-lactone-glucuronide, periplasmatic
   2-hydroxy-atorvastatin-lactone-glucuronide [periplasm] + H+ [periplasm] -> 2-hydroxy-atorvastatin-lactone-glucuronide [cytosol] + H+ [cytosol]

23. beta-glucuronidase reaction product export 2-hydroxy-atorvastatin-lactone / ortho-hydroxy-atorvastatin lactone, periplasmatic
   2-hydroxy-atorvastatin-lactone / ortho-hydroxy-atorvastatin lactone [cytosol] -> 2-hydroxy-atorvastatin-lactone / ortho-hydroxy-atorvastatin lactone [periplasm]

24. 2-hydroxy-atorvastatin-lactone / ortho-hydroxy-atorvastatin lactone diffusion extracellular to periplasm
   2-hydroxy-atorvastatin-lactone / ortho-hydroxy-atorvastatin lactone [extracellular space] <-> 2-hydroxy-atorvastatin-lactone / ortho-hydroxy-atorvastatin lactone [periplasm]

25. 2-hydroxy S-ibuprofen-glucuronide diffusion extracellular to periplasm
   2-hydroxy S-ibuprofen-glucuronide [extracellular space] <-> 2-hydroxy S-ibuprofen-glucuronide [periplasm]

26. Glucuronate transport in via proton symport (in),2-hydroxy S-ibuprofen-glucuronide, periplasmatic
   2-hydroxy S-ibuprofen-glucuronide [periplasm] + H+ [periplasm] -> 2-hydroxy S-ibuprofen-glucuronide [cytosol] + H+ [cytosol]

27. beta-glucuronidase reaction product export,2-hydroxy-S-ibuprofen, periplasmatic
   2-hydroxy-S-ibuprofen [cytosol] -> 2-hydroxy-S-ibuprofen [periplasm]

28. 2-hydroxy-S-ibuprofen diffusion extracellular to periplasm
   2-hydroxy-S-ibuprofen [extracellular space] <-> 2-hydroxy-S-ibuprofen [periplasm]

29. 2-Hydroxy Carbamazepine Glucuronide diffusion extracellular to periplasm
   2-Hydroxy Carbamazepine Glucuronide [extracellular space] <-> 2-Hydroxy Carbamazepine Glucuronide [periplasm]

30. Glucuronate transport in via proton symport 2-Hydroxy Carbamazepine Glucuronide, periplasmatic
   2-Hydroxy Carbamazepine Glucuronide [periplasm] + H+ [periplasm] -> 2-Hydroxy Carbamazepine Glucuronide [cytosol] + H+ [cytosol]

31. beta-glucuronidase reaction product export 2-Hydroxycarbamazepine, periplasmatic
   2-Hydroxycarbamazepine [cytosol] -> 2-Hydroxycarbamazepine [periplasm]

32. 2-Hydroxycarbamazepine diffusion extracellular to periplasm
   2-Hydroxycarbamazepine [extracellular space] <-> 2-Hydroxycarbamazepine [periplasm]

33. 2-Hydroxymetronidazole Glucuronide diffusion extracellular to periplasm
   2-Hydroxymetronidazole Glucuronide [extracellular space] <-> 2-Hydroxymetronidazole Glucuronide [periplasm]

34. Glucuronate transport in via proton symport 2-Hydroxymetronidazole Glucuronide, periplasmatic
   2-Hydroxymetronidazole Glucuronide [periplasm] + H+ [periplasm] -> 2-Hydroxymetronidazole Glucuronide [cytosol] + H+ [cytosol]

35. beta-glucuronidase reaction product export 2-Hydroxymetronidazole, periplasmatic
   2-Hydroxymetronidazole [cytosol] -> 2-Hydroxymetronidazole [periplasm]

36. 2-Hydroxymetronidazole diffusion extracellular to periplasm
   2-Hydroxymetronidazole [extracellular space] <-> 2-Hydroxymetronidazole [periplasm]

37. (3,4-dihydroxyphenyl)acetate diffusion extracellular to periplasm
   (3,4-dihydroxyphenyl)acetate [extracellular space] <-> (3,4-dihydroxyphenyl)acetate [periplasm]

38. (3,4-dihydroxyphenyl)acetate transport in via proton symport reversible, periplasmatic
   (3,4-dihydroxyphenyl)acetate [periplasm] + H+ [periplasm] <-> (3,4-dihydroxyphenyl)acetate [cytosol] + H+ [cytosol]

39. L-dopa diffusion extracellular to periplasm
   L-dopa [extracellular space] <-> L-dopa [periplasm]

40. L-Dopa/Dopamine antiport, periplasmatic
   L-dopa [periplasm] + Dopamine [cytosol] <-> L-dopa [cytosol] + Dopamine [periplasm]

41. Dopamine diffusion extracellular to periplasm
   Dopamine [extracellular space] <-> Dopamine [periplasm]

42. 3-hydroxy S-ibuprofen-glucuronide diffusion extracellular to periplasm
   3-hydroxy S-ibuprofen-glucuronide [extracellular space] <-> 3-hydroxy S-ibuprofen-glucuronide [periplasm]

43. Glucuronate transport in via proton symport (in),3-hydroxy S-ibuprofen-glucuronide, periplasmatic
   3-hydroxy S-ibuprofen-glucuronide [periplasm] + H+ [periplasm] -> 3-hydroxy S-ibuprofen-glucuronide [cytosol] + H+ [cytosol]

44. beta-glucuronidase reaction product export,3-hydroxy S-ibuprofen, periplasmatic
   3-hydroxy S-ibuprofen [cytosol] -> 3-hydroxy S-ibuprofen [periplasm]

45. 3-hydroxy S-ibuprofen diffusion extracellular to periplasm
   3-hydroxy S-ibuprofen [extracellular space] <-> 3-hydroxy S-ibuprofen [periplasm]

46. 3-Hydroxyphenylacetate diffusion extracellular to periplasm
   3-Hydroxyphenylacetate [extracellular space] <-> 3-Hydroxyphenylacetate [periplasm]

47. 3-Hydroxyphenylacetate transport in via proton symport reversible, periplasmatic
   3-Hydroxyphenylacetate [periplasm] + H+ [periplasm] <-> 3-Hydroxyphenylacetate [cytosol] + H+ [cytosol]

48. beta-glucuronidase reaction product export 3-methoxy-acetaminophen, periplasmatic
   3-methoxy-acetaminophen [cytosol] -> 3-methoxy-acetaminophen [periplasm]

49. 3-methoxy-acetaminophen diffusion extracellular to periplasm
   3-methoxy-acetaminophen [extracellular space] <-> 3-methoxy-acetaminophen [periplasm]

50. 3-Hydroxy Carbamazepine Glucuronide diffusion extracellular to periplasm
   3-Hydroxy Carbamazepine Glucuronide [extracellular space] <-> 3-Hydroxy Carbamazepine Glucuronide [periplasm]

51. Glucuronate transport in via proton symport 3-Hydroxy Carbamazepine Glucuronide, periplasmatic
   3-Hydroxy Carbamazepine Glucuronide [periplasm] + H+ [periplasm] -> 3-Hydroxy Carbamazepine Glucuronide [cytosol] + H+ [cytosol]

52. beta-glucuronidase reaction product export 3-Hydroxycarbamazepine, periplasmatic
   3-Hydroxycarbamazepine [cytosol] -> 3-Hydroxycarbamazepine [periplasm]

53. 3-Hydroxycarbamazepine diffusion extracellular to periplasm
   3-Hydroxycarbamazepine [extracellular space] <-> 3-Hydroxycarbamazepine [periplasm]

54. 3-Hydroxydesloratadine Glucuronide diffusion extracellular to periplasm
   3-Hydroxydesloratadine Glucuronide [extracellular space] <-> 3-Hydroxydesloratadine Glucuronide [periplasm]

55. Glucuronate transport in via proton symport 3-Hydroxydesloratadine Glucuronide, periplasmatic
   3-Hydroxydesloratadine Glucuronide [periplasm] + H+ [periplasm] -> 3-Hydroxydesloratadine Glucuronide [cytosol] + H+ [cytosol]

56. beta-glucuronidase reaction product export 3-Hydroxydesloratadine, periplasmatic
   3-Hydroxydesloratadine [cytosol] -> 3-Hydroxydesloratadine [periplasm]

57. 3-Hydroxydesloratadine diffusion extracellular to periplasm
   3-Hydroxydesloratadine [extracellular space] <-> 3-Hydroxydesloratadine [periplasm]

58. 3-Hydroxy N-Desethylamiodarone Glucuronide (3-Hydroxy_MDEA_Glc) (M15) diffusion extracellular to periplasm
   3-Hydroxy N-Desethylamiodarone Glucuronide (3-Hydroxy_MDEA_Glc) (M15) [extracellular space] <-> 3-Hydroxy N-Desethylamiodarone Glucuronide (3-Hydroxy_MDEA_Glc) (M15) [periplasm]

59. Glucuronate transport in via proton symport 3-Hydroxy N-Desethylamiodarone Glucuronide (3-Hydroxy_MDEA_Glc) (M15), periplasmatic
   3-Hydroxy N-Desethylamiodarone Glucuronide (3-Hydroxy_MDEA_Glc) (M15) [periplasm] + H+ [periplasm] -> 3-Hydroxy N-Desethylamiodarone Glucuronide (3-Hydroxy_MDEA_Glc) (M15) [cytosol] + H+ [cytosol]

60. beta-glucuronidase reaction product export 3-Hydroxy N-Desethylamiodarone (3-Hydroxy_MDEA) (M8), periplasmatic
   3-Hydroxy N-Desethylamiodarone (3-Hydroxy_MDEA) (M8) [cytosol] -> 3-Hydroxy N-Desethylamiodarone (3-Hydroxy_MDEA) (M8) [periplasm]

61. 3-Hydroxy N-Desethylamiodarone (3-Hydroxy_MDEA) (M8) diffusion extracellular to periplasm
   3-Hydroxy N-Desethylamiodarone (3-Hydroxy_MDEA) (M8) [extracellular space] <-> 3-Hydroxy N-Desethylamiodarone (3-Hydroxy_MDEA) (M8) [periplasm]

62. 3-Hydroxymorphinan O-Glucuronide diffusion extracellular to periplasm
   3-Hydroxymorphinan O-Glucuronide [extracellular space] <-> 3-Hydroxymorphinan O-Glucuronide [periplasm]

63. Glucuronate transport in via proton symport 3-Hydroxymorphinan O-Glucuronide, periplasmatic
   3-Hydroxymorphinan O-Glucuronide [periplasm] + H+ [periplasm] -> 3-Hydroxymorphinan O-Glucuronide [cytosol] + H+ [cytosol]

64. beta-glucuronidase reaction product export 3-Hydroxymorphinan, periplasmatic
   3-Hydroxymorphinan [cytosol] -> 3-Hydroxymorphinan [periplasm]

65. 3-Hydroxymorphinan diffusion extracellular to periplasm
   3-Hydroxymorphinan [extracellular space] <-> 3-Hydroxymorphinan [periplasm]

66. 4-Aminobutanoate diffusion extracellular to periplasm
   4-Aminobutanoate [extracellular space] <-> 4-Aminobutanoate [periplasm]

67. 4-aminobutyrate reversible transport in via proton symport, irreversible, periplasmatic
   4-Aminobutanoate [periplasm] + H+ [periplasm] -> 4-Aminobutanoate [cytosol] + H+ [cytosol]

68. 4-aminobutyrate/glutamate antiport, periplasmatic
   4-Aminobutanoate [cytosol] + L-glutamate [periplasm] <-> 4-Aminobutanoate [periplasm] + L-glutamate [cytosol]

69. 4-Dehydroxytempol 1-O-Glucuronide diffusion extracellular to periplasm
   4-Dehydroxytempol 1-O-Glucuronide [extracellular space] <-> 4-Dehydroxytempol 1-O-Glucuronide [periplasm]

70. Glucuronate transport in via proton symport 4-Dehydroxytempol 1-O-Glucuronide, periplasmatic
   4-Dehydroxytempol 1-O-Glucuronide [periplasm] + H+ [periplasm] -> 4-Dehydroxytempol 1-O-Glucuronide [cytosol] + H+ [cytosol]

71. beta-glucuronidase reaction product export 4-Dehydroxytempol, periplasmatic
   4-Dehydroxytempol [cytosol] -> 4-Dehydroxytempol [periplasm]

72. 4-Dehydroxytempol diffusion extracellular to periplasm
   4-Dehydroxytempol [extracellular space] <-> 4-Dehydroxytempol [periplasm]

73. 4-OH-midazolam-glucuronide diffusion extracellular to periplasm
   4-OH-midazolam-glucuronide [extracellular space] <-> 4-OH-midazolam-glucuronide [periplasm]

74. Glucuronate transport in via proton symport 4-OH-midazolam-glucuronide, periplasmatic
   4-OH-midazolam-glucuronide [periplasm] + H+ [periplasm] -> 4-OH-midazolam-glucuronide [cytosol] + H+ [cytosol]

75. beta-glucuronidase reaction product export 4-OH-midazolam, periplasmatic
   4-OH-midazolam [cytosol] -> 4-OH-midazolam [periplasm]

76. 4-OH-midazolam diffusion extracellular to periplasm
   4-OH-midazolam [extracellular space] <-> 4-OH-midazolam [periplasm]

77. 4-Hydroxydiclofenac Glucuronide diffusion extracellular to periplasm
   4-Hydroxydiclofenac Glucuronide [extracellular space] <-> 4-Hydroxydiclofenac Glucuronide [periplasm]

78. Glucuronate transport in via proton symport 4-Hydroxydiclofenac Glucuronide, periplasmatic
   4-Hydroxydiclofenac Glucuronide [periplasm] + H+ [periplasm] -> 4-Hydroxydiclofenac Glucuronide [cytosol] + H+ [cytosol]

79. beta-glucuronidase reaction product export 4-Hydroxydiclofenac, periplasmatic
   4-Hydroxydiclofenac [cytosol] -> 4-Hydroxydiclofenac [periplasm]

80. 4-Hydroxydiclofenac diffusion extracellular to periplasm
   4-Hydroxydiclofenac [extracellular space] <-> 4-Hydroxydiclofenac [periplasm]

81. 4-Hydroxybenzyl Ketoprofen Glucuronide diffusion extracellular to periplasm
   4-Hydroxybenzyl Ketoprofen Glucuronide [extracellular space] <-> 4-Hydroxybenzyl Ketoprofen Glucuronide [periplasm]

82. Glucuronate transport in via proton symport 4-Hydroxybenzyl Ketoprofen Glucuronide, periplasmatic
   4-Hydroxybenzyl Ketoprofen Glucuronide [periplasm] + H+ [periplasm] -> 4-Hydroxybenzyl Ketoprofen Glucuronide [cytosol] + H+ [cytosol]

83. beta-glucuronidase reaction product export 4-Hydroxybenzyl Ketoprofen, periplasmatic
   4-Hydroxybenzyl Ketoprofen [cytosol] -> 4-Hydroxybenzyl Ketoprofen [periplasm]

84. 4-Hydroxybenzyl Ketoprofen diffusion extracellular to periplasm
   4-Hydroxybenzyl Ketoprofen [extracellular space] <-> 4-Hydroxybenzyl Ketoprofen [periplasm]

85. 4-Hydroxy Levamisole Glucuronide diffusion extracellular to periplasm
   4-Hydroxy Levamisole Glucuronide [extracellular space] <-> 4-Hydroxy Levamisole Glucuronide [periplasm]

86. Glucuronate transport in via proton symport 4-Hydroxy Levamisole Glucuronide, periplasmatic
   4-Hydroxy Levamisole Glucuronide [periplasm] + H+ [periplasm] -> 4-Hydroxy Levamisole Glucuronide [cytosol] + H+ [cytosol]

87. beta-glucuronidase reaction product export 4-Hydroxy Levamisole (M1), periplasmatic
   4-Hydroxy Levamisole (M1) [cytosol] -> 4-Hydroxy Levamisole (M1) [periplasm]

88. 4-Hydroxy Levamisole (M1) diffusion extracellular to periplasm
   4-Hydroxy Levamisole (M1) [extracellular space] <-> 4-Hydroxy Levamisole (M1) [periplasm]

89. 4-Hydroxymethamphetamine Glucuronide diffusion extracellular to periplasm
   4-Hydroxymethamphetamine Glucuronide [extracellular space] <-> 4-Hydroxymethamphetamine Glucuronide [periplasm]

90. Glucuronate transport in via proton symport 4-Hydroxymethamphetamine Glucuronide, periplasmatic
   4-Hydroxymethamphetamine Glucuronide [periplasm] + H+ [periplasm] -> 4-Hydroxymethamphetamine Glucuronide [cytosol] + H+ [cytosol]

91. beta-glucuronidase reaction product export 4-Hydroxymethamphetamine, periplasmatic
   4-Hydroxymethamphetamine [cytosol] -> 4-Hydroxymethamphetamine [periplasm]

92. 4-Hydroxymethamphetamine diffusion extracellular to periplasm
   4-Hydroxymethamphetamine [extracellular space] <-> 4-Hydroxymethamphetamine [periplasm]

93. 4-Hydroxypropranolol Glucuronide diffusion extracellular to periplasm
   4-Hydroxypropranolol Glucuronide [extracellular space] <-> 4-Hydroxypropranolol Glucuronide [periplasm]

94. Glucuronate transport in via proton symport 4-Hydroxypropranolol Glucuronide, periplasmatic
   4-Hydroxypropranolol Glucuronide [periplasm] + H+ [periplasm] -> 4-Hydroxypropranolol Glucuronide [cytosol] + H+ [cytosol]

95. beta-glucuronidase reaction product export 4-Hydroxypropanolol, periplasmatic
   4-Hydroxypropanolol [cytosol] -> 4-Hydroxypropanolol [periplasm]

96. 4-Hydroxypropanolol diffusion extracellular to periplasm
   4-Hydroxypropanolol [extracellular space] <-> 4-Hydroxypropanolol [periplasm]

97. 4-Hydroxy Triazolam Glucuronide diffusion extracellular to periplasm
   4-Hydroxy Triazolam Glucuronide [extracellular space] <-> 4-Hydroxy Triazolam Glucuronide [periplasm]

98. Glucuronate transport in via proton symport 4-Hydroxy Triazolam Glucuronide, periplasmatic
   4-Hydroxy Triazolam Glucuronide [periplasm] + H+ [periplasm] -> 4-Hydroxy Triazolam Glucuronide [cytosol] + H+ [cytosol]

99. beta-glucuronidase reaction product export 4-Hydroxytriazolam, periplasmatic
   4-Hydroxytriazolam [cytosol] -> 4-Hydroxytriazolam [periplasm]

100. 4-Hydroxytriazolam diffusion extracellular to periplasm
   4-Hydroxytriazolam [extracellular space] <-> 4-Hydroxytriazolam [periplasm]

101. 4-Hydroxyvoriconazole Glucuronide diffusion extracellular to periplasm
   4-Hydroxyvoriconazole Glucuronide [extracellular space] <-> 4-Hydroxyvoriconazole Glucuronide [periplasm]

102. Glucuronate transport in via proton symport 4-Hydroxyvoriconazole Glucuronide, periplasmatic
   4-Hydroxyvoriconazole Glucuronide [periplasm] + H+ [periplasm] -> 4-Hydroxyvoriconazole Glucuronide [cytosol] + H+ [cytosol]

103. beta-glucuronidase reaction product export 4-Hydroxyvoriconazole, periplasmatic
   4-Hydroxyvoriconazole [cytosol] -> 4-Hydroxyvoriconazole [periplasm]

104. 4-Hydroxyvoriconazole diffusion extracellular to periplasm
   4-Hydroxyvoriconazole [extracellular space] <-> 4-Hydroxyvoriconazole [periplasm]

105. 5-Fluorouracil diffusion extracellular to periplasm
   5-Fluorouracil [extracellular space] <-> 5-Fluorouracil [periplasm]

106. 5-hydroxy-fluvastatin-glucuronide diffusion extracellular to periplasm
   5-hydroxy-fluvastatin-glucuronide [extracellular space] <-> 5-hydroxy-fluvastatin-glucuronide [periplasm]

107. Glucuronate transport in via proton symport 5-hydroxy-fluvastatin-glucuronide, periplasmatic
   5-hydroxy-fluvastatin-glucuronide [periplasm] + H+ [periplasm] -> 5-hydroxy-fluvastatin-glucuronide [cytosol] + H+ [cytosol]

108. beta-glucuronidase reaction product export 5-hydroxy-fluvastatin, periplasmatic
   5-hydroxy-fluvastatin [cytosol] -> 5-hydroxy-fluvastatin [periplasm]

109. 5-hydroxy-fluvastatin diffusion extracellular to periplasm
   5-hydroxy-fluvastatin [extracellular space] <-> 5-hydroxy-fluvastatin [periplasm]

110. 5-Hydroxy-Sulfapyridine-O-Glucuronide diffusion extracellular to periplasm
   5-Hydroxy-Sulfapyridine-O-Glucuronide [extracellular space] <-> 5-Hydroxy-Sulfapyridine-O-Glucuronide [periplasm]

111. Glucuronate transport in via proton symport 5-Hydroxy-Sulfapyridine-O-Glucuronide, periplasmatic
   5-Hydroxy-Sulfapyridine-O-Glucuronide [periplasm] + H+ [periplasm] -> 5-Hydroxy-Sulfapyridine-O-Glucuronide [cytosol] + H+ [cytosol]

112. beta-glucuronidase reaction product export 5-Hydroxy-Sulfapyridine, periplasmatic
   5-Hydroxy-Sulfapyridine [cytosol] -> 5-Hydroxy-Sulfapyridine [periplasm]

113. 5-Hydroxy-Sulfapyridine diffusion extracellular to periplasm
   5-Hydroxy-Sulfapyridine [extracellular space] <-> 5-Hydroxy-Sulfapyridine [periplasm]

114. 6-beta-OH-gliclazide-glucuronide diffusion extracellular to periplasm
   6-beta-OH-gliclazide-glucuronide [extracellular space] <-> 6-beta-OH-gliclazide-glucuronide [periplasm]

115. Glucuronate transport in via proton symport 6-beta-OH-gliclazide-glucuronide, periplasmatic
   6-beta-OH-gliclazide-glucuronide [periplasm] + H+ [periplasm] -> 6-beta-OH-gliclazide-glucuronide [cytosol] + H+ [cytosol]

116. beta-glucuronidase reaction product export 6-beta-OH-gliclazide, periplasmatic
   6-beta-OH-gliclazide [cytosol] -> 6-beta-OH-gliclazide [periplasm]

117. 6-beta-OH-gliclazide diffusion extracellular to periplasm
   6-beta-OH-gliclazide [extracellular space] <-> 6-beta-OH-gliclazide [periplasm]

118. 6-hydroxy-fluvastatin-glucuronide diffusion extracellular to periplasm
   6-hydroxy-fluvastatin-glucuronide [extracellular space] <-> 6-hydroxy-fluvastatin-glucuronide [periplasm]

119. Glucuronate transport in via proton symport 6-hydroxy-fluvastatin-glucuronide, periplasmatic
   6-hydroxy-fluvastatin-glucuronide [periplasm] + H+ [periplasm] -> 6-hydroxy-fluvastatin-glucuronide [cytosol] + H+ [cytosol]

120. beta-glucuronidase reaction product export 6-hydroxy-fluvastatin, periplasmatic
   6-hydroxy-fluvastatin [cytosol] -> 6-hydroxy-fluvastatin [periplasm]

121. 6-hydroxy-fluvastatin diffusion extracellular to periplasm
   6-hydroxy-fluvastatin [extracellular space] <-> 6-hydroxy-fluvastatin [periplasm]

122. 7-Aminoclonazepam diffusion extracellular to periplasm
   7-Aminoclonazepam [extracellular space] <-> 7-Aminoclonazepam [periplasm]

123. 7-beta-OH-gliclazide-glucuronide diffusion extracellular to periplasm
   7-beta-OH-gliclazide-glucuronide [extracellular space] <-> 7-beta-OH-gliclazide-glucuronide [periplasm]

124. Glucuronate transport in via proton symport (in),7-beta-OH-gliclazide-glucuronide, periplasmatic
   7-beta-OH-gliclazide-glucuronide [periplasm] + H+ [periplasm] -> 7-beta-OH-gliclazide-glucuronide [cytosol] + H+ [cytosol]

125. beta-glucuronidase reaction product export,7-beta-OH-gliclazide, periplasmatic
   7-beta-OH-gliclazide [cytosol] -> 7-beta-OH-gliclazide [periplasm]

126. 7-beta-OH-gliclazide diffusion extracellular to periplasm
   7-beta-OH-gliclazide [extracellular space] <-> 7-beta-OH-gliclazide [periplasm]

127. 7-hydroxy-Efavirenz Glucuronide diffusion extracellular to periplasm
   7-hydroxy-Efavirenz Glucuronide [extracellular space] <-> 7-hydroxy-Efavirenz Glucuronide [periplasm]

128. Glucuronate transport in via proton symport 7-hydroxy-Efavirenz Glucuronide, periplasmatic
   7-hydroxy-Efavirenz Glucuronide [periplasm] + H+ [periplasm] -> 7-hydroxy-Efavirenz Glucuronide [cytosol] + H+ [cytosol]

129. beta-glucuronidase reaction product export 7-hydroxy-Efavirenz, periplasmatic
   7-hydroxy-Efavirenz [cytosol] -> 7-hydroxy-Efavirenz [periplasm]

130. 7-hydroxy-Efavirenz diffusion extracellular to periplasm
   7-hydroxy-Efavirenz [extracellular space] <-> 7-hydroxy-Efavirenz [periplasm]

131. 8,14-Dihydroxyefavirenz Glucuronide diffusion extracellular to periplasm
   8,14-Dihydroxyefavirenz Glucuronide [extracellular space] <-> 8,14-Dihydroxyefavirenz Glucuronide [periplasm]

132. Glucuronate transport in via proton symport 8 14-Dihydroxyefavirenz Glucuronide, periplasmatic
   8,14-Dihydroxyefavirenz Glucuronide [periplasm] + H+ [periplasm] -> 8,14-Dihydroxyefavirenz Glucuronide [cytosol] + H+ [cytosol]

133. beta-glucuronidase reaction product export 8 14-Dihydroxyefavirenz, periplasmatic
   8,14-Dihydroxyefavirenz [cytosol] -> 8,14-Dihydroxyefavirenz [periplasm]

134. 8,14-Dihydroxyefavirenz diffusion extracellular to periplasm
   8,14-Dihydroxyefavirenz [extracellular space] <-> 8,14-Dihydroxyefavirenz [periplasm]

135. 8-hydroxy-Efavirenz Glucuronide diffusion extracellular to periplasm
   8-hydroxy-Efavirenz Glucuronide [extracellular space] <-> 8-hydroxy-Efavirenz Glucuronide [periplasm]

136. Glucuronate transport in via proton symport 8-hydroxy-Efavirenz Glucuronide, periplasmatic
   8-hydroxy-Efavirenz Glucuronide [periplasm] + H+ [periplasm] -> 8-hydroxy-Efavirenz Glucuronide [cytosol] + H+ [cytosol]

137. beta-glucuronidase reaction product export 8-hydroxy-Efavirenz, periplasmatic
   8-hydroxy-Efavirenz [cytosol] -> 8-hydroxy-Efavirenz [periplasm]

138. 8-hydroxy-Efavirenz diffusion extracellular to periplasm
   8-hydroxy-Efavirenz [extracellular space] <-> 8-hydroxy-Efavirenz [periplasm]

139. acetoacetate diffusion extracellular to periplasm
   Acetoacetate [extracellular space] <-> Acetoacetate [periplasm]

140. Acetoacetate Transport via Proton Symport, periplasmatic
   Acetoacetate [periplasm] + H+ [periplasm] <-> Acetoacetate [cytosol] + H+ [cytosol]

141. acetaldehyde diffusion extracellular to periplasm
   Acetaldehyde [extracellular space] <-> Acetaldehyde [periplasm]

142. Acetaldehyde Reversible Transport, periplasmatic
   Acetaldehyde [periplasm] <-> Acetaldehyde [cytosol]

143. N-acetyl-D-glucosamine diffusion extracellular to periplasm
   N-acetyl-D-glucosamine [extracellular space] <-> N-acetyl-D-glucosamine [periplasm]

144. N-Acetyl-D-glucosamine transport via PEP:Pyr PTS, periplasmatic
   N-acetyl-D-glucosamine [periplasm] + Phosphoenolpyruvate [cytosol] -> N-acetyl-D-glucosamine 6-phosphate(2-) [cytosol] + Pyruvate [cytosol]

145. Acetaminophen glucuronide diffusion extracellular to periplasm
   Acetaminophen glucuronide [extracellular space] <-> Acetaminophen glucuronide [periplasm]

146. Glucuronate transport in via proton symport Acetaminophen glucuronide, periplasmatic
   Acetaminophen glucuronide [periplasm] + H+ [periplasm] -> Acetaminophen glucuronide [cytosol] + H+ [cytosol]

147. Acetaminophen Glucuronide diffusion extracellular to periplasm
   Acetaminophen Glucuronide [extracellular space] <-> Acetaminophen Glucuronide [periplasm]

148. Glucuronate transport in via proton symport Acetaminophen Glucuronide, periplasmatic
   Acetaminophen Glucuronide [periplasm] + H+ [periplasm] -> Acetaminophen Glucuronide [cytosol] + H+ [cytosol]

149. beta-glucuronidase reaction product export Acetaminophen, periplasmatic
   acetaminophen/ paracetamol [cytosol] -> acetaminophen/ paracetamol [periplasm]

150. acetaminophen/ paracetamol diffusion extracellular to periplasm
   acetaminophen/ paracetamol [extracellular space] <-> acetaminophen/ paracetamol [periplasm]

151. N-acetylneuraminate diffusion extracellular to periplasm
   N-acetylneuraminate [extracellular space] <-> N-acetylneuraminate [periplasm]

152. N-acetylneuraminic acid uptake via ABC transporter, periplasmatic
   N-acetylneuraminate [periplasm] + ATP [cytosol] + H2O [cytosol] -> N-acetylneuraminate [cytosol] + ADP [cytosol] + H+ [cytosol] + phosphate [cytosol]

153. Acetyl 4-Aminobenzoylglycine Glucuronide diffusion extracellular to periplasm
   Acetyl 4-Aminobenzoylglycine Glucuronide [extracellular space] <-> Acetyl 4-Aminobenzoylglycine Glucuronide [periplasm]

154. Glucuronate transport in via proton symport Acetyl 4-Aminobenzoylglycine Glucuronide, periplasmatic
   Acetyl 4-Aminobenzoylglycine Glucuronide [periplasm] + H+ [periplasm] -> Acetyl 4-Aminobenzoylglycine Glucuronide [cytosol] + H+ [cytosol]

155. beta-glucuronidase reaction product export Acetyl 4-Aminobenzoylglycine, periplasmatic
   Acetyl 4-Aminobenzoylglycine [cytosol] -> Acetyl 4-Aminobenzoylglycine [periplasm]

156. Acetyl 4-Aminobenzoylglycine diffusion extracellular to periplasm
   Acetyl 4-Aminobenzoylglycine [extracellular space] <-> Acetyl 4-Aminobenzoylglycine [periplasm]

157. acetate diffusion extracellular to periplasm
   Acetate [extracellular space] <-> Acetate [periplasm]

158. acetate transporter, periplasmatic
   Acetate [periplasm] <-> Acetate [cytosol]

159. Adenine diffusion extracellular to periplasm
   Adenine [extracellular space] <-> Adenine [periplasm]

160. Adenosine diffusion extracellular to periplasm
   Adenosine [extracellular space] <-> Adenosine [periplasm]

161. Adenosine Transport Cnt3, periplasmatic
   Adenosine [periplasm] + H+ [periplasm] <-> Adenosine [cytosol] + H+ [cytosol]

162. Adenosylcobalamin diffusion extracellular to periplasm
   Adenosylcobalamin [extracellular space] <-> Adenosylcobalamin [periplasm]

163. Adenosylcobalamin transport via ABC system, periplasmatic
   Adenosylcobalamin [periplasm] + ATP [cytosol] + H2O [cytosol] -> Adenosylcobalamin [cytosol] + ADP [cytosol] + H+ [cytosol] + phosphate [cytosol]

164. 2-Oxoglutarate diffusion extracellular to periplasm
   2-Oxoglutarate [extracellular space] <-> 2-Oxoglutarate [periplasm]

165. 2-oxoglutarate reversible transport via symport, periplasmatic
   2-Oxoglutarate [periplasm] + H+ [periplasm] <-> 2-Oxoglutarate [cytosol] + H+ [cytosol]

166. L-alanyl-L-aspartate diffusion extracellular to periplasm
   L-alanyl-L-aspartate [extracellular space] <-> L-alanyl-L-aspartate [periplasm]

167. L-alanyl-L-aspartate transport via ABC system, periplasmatic
   L-alanyl-L-aspartate [periplasm] + ATP [cytosol] + H2O [cytosol] -> ADP [cytosol] + L-alanyl-L-aspartate [cytosol] + H+ [cytosol] + phosphate [cytosol]

168. L-alanyl-L-glutamine diffusion extracellular to periplasm
   L-alanyl-L-glutamine [extracellular space] <-> L-alanyl-L-glutamine [periplasm]

169. L-alanyl-L-glutamine transport via ABC system, periplasmatic
   L-alanyl-L-glutamine [periplasm] + ATP [cytosol] + H2O [cytosol] -> ADP [cytosol] + L-alanyl-L-glutamine [cytosol] + H+ [cytosol] + phosphate [cytosol]

170. L-alanyl-L-glutamate diffusion extracellular to periplasm
   L-alanyl-L-glutamate [extracellular space] <-> L-alanyl-L-glutamate [periplasm]

171. L-alanyl-L-glutamate transport via ABC system, periplasmatic
   L-alanyl-L-glutamate [periplasm] + ATP [cytosol] + H2O [cytosol] -> ADP [cytosol] + L-alanyl-L-glutamate [cytosol] + H+ [cytosol] + phosphate [cytosol]

172. L-alanylglycine diffusion extracellular to periplasm
   L-alanylglycine [extracellular space] <-> L-alanylglycine [periplasm]

173. L-alanylglycine transport via ABC system, periplasmatic
   L-alanylglycine [periplasm] + ATP [cytosol] + H2O [cytosol] -> ADP [cytosol] + L-alanylglycine [cytosol] + H+ [cytosol] + phosphate [cytosol]

174. L-alanyl-L-histidine diffusion extracellular to periplasm
   L-alanyl-L-histidine [extracellular space] <-> L-alanyl-L-histidine [periplasm]

175. L-alanyl-L-histidine transport via ABC system, periplasmatic
   L-alanyl-L-histidine [periplasm] + ATP [cytosol] + H2O [cytosol] -> ADP [cytosol] + L-alanyl-L-histidine [cytosol] + H+ [cytosol] + phosphate [cytosol]

176. L-alanyl-L-leucine diffusion extracellular to periplasm
   L-alanyl-L-leucine [extracellular space] <-> L-alanyl-L-leucine [periplasm]

177. L-alanyl-L-leucine transport via ABC system, periplasmatic
   L-alanyl-L-leucine [periplasm] + ATP [cytosol] + H2O [cytosol] -> ADP [cytosol] + L-alanyl-L-leucine [cytosol] + H+ [cytosol] + phosphate [cytosol]

178. L-alanyl-L-threonine diffusion extracellular to periplasm
   L-alanyl-L-threonine [extracellular space] <-> L-alanyl-L-threonine [periplasm]

179. L-alanyl-L-threonine transport via ABC system, periplasmatic
   L-alanyl-L-threonine [periplasm] + ATP [cytosol] + H2O [cytosol] -> ADP [cytosol] + L-alanyl-L-threonine [cytosol] + H+ [cytosol] + phosphate [cytosol]

180. D-alanine diffusion extracellular to periplasm
   D-alanine [extracellular space] <-> D-alanine [periplasm]

181. D-Alanine Transport via Proton Symport, periplasmatic
   D-alanine [periplasm] + H+ [periplasm] <-> D-alanine [cytosol] + H+ [cytosol]

182. L-alanine diffusion extracellular to periplasm
   L-alanine [extracellular space] <-> L-alanine [periplasm]

183. Transport of Alanine via Pat4, periplasmatic
   L-alanine [periplasm] <-> L-alanine [cytosol]

184. 4-Hydroxyalprazolam Glucuronide diffusion extracellular to periplasm
   4-Hydroxyalprazolam Glucuronide [extracellular space] <-> 4-Hydroxyalprazolam Glucuronide [periplasm]

185. Glucuronate transport in via proton symport 4-Hydroxyalprazolam Glucuronide, periplasmatic
   4-Hydroxyalprazolam Glucuronide [periplasm] + H+ [periplasm] -> 4-Hydroxyalprazolam Glucuronide [cytosol] + H+ [cytosol]

186. beta-glucuronidase reaction product export 4-Hydroxyalprazolam, periplasmatic
   4-Hydroxyalprazolam [cytosol] -> 4-Hydroxyalprazolam [periplasm]

187. 4-Hydroxyalprazolam diffusion extracellular to periplasm
   4-Hydroxyalprazolam [extracellular space] <-> 4-Hydroxyalprazolam [periplasm]

188. Alpha-Hydroxyalprazolam Glucuronide diffusion extracellular to periplasm
   Alpha-Hydroxyalprazolam Glucuronide [extracellular space] <-> Alpha-Hydroxyalprazolam Glucuronide [periplasm]

189. Glucuronate transport in via proton symport Alpha-Hydroxyalprazolam Glucuronide, periplasmatic
   Alpha-Hydroxyalprazolam Glucuronide [periplasm] + H+ [periplasm] -> Alpha-Hydroxyalprazolam Glucuronide [cytosol] + H+ [cytosol]

190. beta-glucuronidase reaction product export Alpha-Hydroxyalprazolam, periplasmatic
   Alpha-Hydroxyalprazolam [cytosol] -> Alpha-Hydroxyalprazolam [periplasm]

191. Alpha-Hydroxyalprazolam diffusion extracellular to periplasm
   Alpha-Hydroxyalprazolam [extracellular space] <-> Alpha-Hydroxyalprazolam [periplasm]

192. Desmethylalfentanil Glucuronide (AM14 Glucuronide) diffusion extracellular to periplasm
   Desmethylalfentanil Glucuronide (AM14 Glucuronide) [extracellular space] <-> Desmethylalfentanil Glucuronide (AM14 Glucuronide) [periplasm]

193. Glucuronate transport in via proton symport Desmethylalfentanil Glucuronide (AM14 Glucuronide), periplasmatic
   Desmethylalfentanil Glucuronide (AM14 Glucuronide) [periplasm] + H+ [periplasm] -> Desmethylalfentanil Glucuronide (AM14 Glucuronide) [cytosol] + H+ [cytosol]

194. beta-glucuronidase reaction product export Desmethylalfentanil (AM14), periplasmatic
   Desmethylalfentanil (AM14) [cytosol] -> Desmethylalfentanil (AM14) [periplasm]

195. Desmethylalfentanil (AM14) diffusion extracellular to periplasm
   Desmethylalfentanil (AM14) [extracellular space] <-> Desmethylalfentanil (AM14) [periplasm]

196. beta-glucuronidase reaction product export AM1c (cyclosporine), periplasmatic
   AM1c (cyclosporine) [cytosol] -> AM1c (cyclosporine) [periplasm]

197. AM1c (cyclosporine) diffusion extracellular to periplasm
   AM1c (cyclosporine) [extracellular space] <-> AM1c (cyclosporine) [periplasm]

198. AM1c-glucuronide (cyclosporine) diffusion extracellular to periplasm
   AM1c-glucuronide (cyclosporine) [extracellular space] <-> AM1c-glucuronide (cyclosporine) [periplasm]

Subsystem: Transport, periplasmatic